Pathway: Biosynthesis of cofactors - Clostridium asparagiforme
KEGG pathway casp01240
Organism: Clostridium asparagiforme (Prokaryotes > Bacteria > Clostridia > Enterocloster)
Derived from the reference map by orthology, which does not show that the pathway is active here.
Class: Pathway map

## De novo pyrimidine biosynthesis, glutamine (+ PRPP) => UMP (module M00051, complete in this genome)
1) L-Glutamine => Carbamoyl phosphate. 2 ATP + L-Glutamine + HCO3- + H2O <=> 2 ADP + Orthophosphate + L-Glutamate + Carbamoyl phosphate (R00575, EC 6.3.5.5). Catalysed by carbamoyl-phosphate synthase large subunit: carB (NQ535_21985); carbamoyl-phosphate synthase small subunit: NQ535_21990.
2) Carbamoyl phosphate => N-Carbamoyl-L-aspartate. Carbamoyl phosphate + L-Aspartate <=> Orthophosphate + N-Carbamoyl-L-aspartate (R01397, EC 2.1.3.2). Catalysed by aspartate carbamoyltransferase catalytic subunit: pyrB (NQ535_16565); aspartate carbamoyltransferase regulatory subunit: NQ535_16570.
3) N-Carbamoyl-L-aspartate => (S)-Dihydroorotate. (S)-Dihydroorotate + H2O <=> N-Carbamoyl-L-aspartate (R01993, EC 3.5.2.3). Catalysed by dihydroorotase: NQ535_26505.
4) (S)-Dihydroorotate => Orotate. (S)-Dihydroorotate + NAD+ <=> Orotate + H+ + NADH (R01869, EC 1.3.1.14). Catalysed by dihydroorotate dehydrogenase electron transfer subunit: NQ535_10160; dihydroorotate dehydrogenase (NAD+) catalytic subunit: NQ535_10165.
5) Orotate + 5-Phospho-alpha-D-ribose 1-diphosphate => Orotidine 5'-phosphate. Orotidine 5'-phosphate + Diphosphate <=> Orotate + 5-Phospho-alpha-D-ribose 1-diphosphate (R01870, EC 2.4.2.10). Catalysed by orotate phosphoribosyltransferase: pyrE (NQ535_10170).
6) Orotidine 5'-phosphate => UMP. Orotidine 5'-phosphate <=> UMP + CO2 (R00965, EC 4.1.1.23). Catalysed by orotidine-5'-phosphate decarboxylase: pyrF (NQ535_10155).

## C1-unit interconversion, prokaryotes (module M00140, complete in this genome)
1) Tetrahydrofolate => 5,10-Methylenetetrahydrofolate. 5,10-Methylenetetrahydrofolate + Glycine + H2O <=> Tetrahydrofolate + L-Serine (R00945, EC 2.1.2.1). Catalysed by glycine hydroxymethyltransferase: NQ535_05165.
2) 5,10-Methylenetetrahydrofolate <=> 5,10-Methenyltetrahydrofolate. 5,10-Methylenetetrahydrofolate + NADP+ <=> 5,10-Methenyltetrahydrofolate + NADPH (R01220, EC 1.5.1.5). Catalysed by methylenetetrahydrofolate dehydrogenase (NADP+) / methenyltetrahydrofolate cyclohydrolase: NQ535_07220.
3) 5,10-Methenyltetrahydrofolate <=> 10-Formyltetrahydrofolate. 5,10-Methenyltetrahydrofolate + H2O <=> 10-Formyltetrahydrofolate + H+ (R01655, EC 3.5.4.9). Catalysed by methylenetetrahydrofolate dehydrogenase (NADP+) / methenyltetrahydrofolate cyclohydrolase: NQ535_07220; methenyltetrahydrofolate cyclohydrolase: NQ535_07215.
4) 10-Formyltetrahydrofolate => Tetrahydrofolate. Tetrahydrofolate + Formate + ATP <=> ADP + Orthophosphate + 10-Formyltetrahydrofolate (R00943, EC 6.3.4.3). Catalysed by formate--tetrahydrofolate ligase: NQ535_16740.

## Cobalamin biosynthesis, cobyrinate a,c-diamide => cobalamin (module M00122, partly present)
1) Cob(II)yrinate a,c diamide => Adenosyl cobyrinate a,c diamide. Reaction R12184. No gene is listed for this step.
2) Adenosyl cobyrinate a,c diamide => Adenosyl cobyrinate hexaamide. Adenosyl cobyrinate a,c diamide + 4 L-Glutamine + 4 ATP + 4 H2O <=> Adenosyl cobyrinate hexaamide + 4 L-Glutamate + 4 Orthophosphate + 4 ADP (R05225, EC 6.3.5.10). Catalysed by adenosylcobyric acid synthase: NQ535_14030.
3) Adenosyl cobyrinate hexaamide => Adenosyl cobinamide. ATP + Adenosyl cobyrinate hexaamide + (R)-1-Aminopropan-2-ol <=> ADP + Orthophosphate + Adenosyl cobinamide (R07302, EC 6.3.1.10). Catalysed by adenosylcobinamide-phosphate synthase: cbiB (NQ535_14020).
4) Adenosyl cobinamide => Adenosyl cobinamide phosphate. Adenosyl cobinamide + ATP <=> Adenosyl cobinamide phosphate + ADP (R05221, EC 2.7.1.156). Catalysed by adenosylcobinamide kinase / adenosylcobinamide-phosphate guanylyltransferase: NQ535_14005. Alternatively: Adenosyl cobinamide + GTP <=> Adenosyl cobinamide phosphate + GDP (R06558, EC 2.7.1.156). Catalysed by adenosylcobinamide kinase / adenosylcobinamide-phosphate guanylyltransferase: NQ535_14005.
  Alternative to steps 3-4: Adenosyl cobyrinate hexaamide => Adenosyl cobinamide phosphate. Adenosyl cobyrinate hexaamide + D-1-Aminopropan-2-ol O-phosphate + ATP <=> Adenosyl cobinamide phosphate + ADP + Orthophosphate (R06529, EC 6.3.1.10). Catalysed by adenosylcobinamide-phosphate synthase: cbiB.
5) Adenosyl cobinamide phosphate => Adenosine-GDP-cobinamide. Adenosyl cobinamide phosphate + GTP <=> Adenosine-GDP-cobinamide + Diphosphate (R05222, EC 2.7.7.62). Catalysed by adenosylcobinamide kinase / adenosylcobinamide-phosphate guanylyltransferase: NQ535_14005.
6) New starting compound: Dimethylbenzimidazole => N1-(5-Phospho-alpha-D-ribosyl)-5,6-dimethylbenzimidazole. Nicotinate D-ribonucleotide + Dimethylbenzimidazole <=> Nicotinate + N1-(5-Phospho-alpha-D-ribosyl)-5,6-dimethylbenzimidazole + H+ (R04148, EC 2.4.2.21). Catalysed by nicotinate-nucleotide--dimethylbenzimidazole phosphoribosyltransferase: cobT (NQ535_14000).
7) N1-(5-Phospho-alpha-D-ribosyl)-5,6-dimethylbenzimidazole => alpha-Ribazole. Reaction R04594. No gene is listed for this step.
8) Adenosine-GDP-cobinamide + alpha-Ribazole => Cobamide coenzyme. Reaction R05223. No gene is listed for this step.

## Pimeloyl-ACP biosynthesis, BioC-BioH pathway, malonyl-ACP => pimeloyl-ACP (module M00572, partly present)
1) Malonyl-[acyl-carrier protein] => Malonyl-[acp] methyl ester. Reaction R09543. No gene is listed for this step.
2) Malonyl-[acp] methyl ester => 3-Ketoglutaryl-[acp] methyl ester. Malonyl-[acp] methyl ester + Malonyl-[acyl-carrier protein] <=> 3-Ketoglutaryl-[acp] methyl ester + CO2 + Acyl-carrier protein (R10115, EC 2.3.1.179). Catalysed by 3-oxoacyl-[acyl-carrier-protein] synthase II: fabF (NQ535_27740).
3) 3-Ketoglutaryl-[acp] methyl ester => 3-Hydroxyglutaryl-[acp] methyl ester. 3-Ketoglutaryl-[acp] methyl ester + NADPH + H+ <=> 3-Hydroxyglutaryl-[acp] methyl ester + NADP+ (R10116, EC 1.1.1.100). Catalysed by 3-oxoacyl-[acyl-carrier protein] reductase: NQ535_02720, NQ535_24285, fabG (NQ535_27745).
4) 3-Hydroxyglutaryl-[acp] methyl ester => Enoylglutaryl-[acp] methyl ester. 3-Hydroxyglutaryl-[acp] methyl ester <=> Enoylglutaryl-[acp] methyl ester + H2O (R10117, EC 4.2.1.59). Catalysed by 3-hydroxyacyl-[acyl-carrier-protein] dehydratase: fabZ (NQ535_27730).
5) Enoylglutaryl-[acp] methyl ester => Glutaryl-[acp] methyl ester. Reaction R10118. No gene is listed for this step.
6) Glutaryl-[acp] methyl ester => 3-Ketopimeloyl-[acp] methyl ester. Glutaryl-[acp] methyl ester + Malonyl-[acyl-carrier protein] <=> 3-Ketopimeloyl-[acp] methyl ester + CO2 + Acyl-carrier protein (R10119, EC 2.3.1.179). Catalysed by 3-oxoacyl-[acyl-carrier-protein] synthase II: fabF.
7) 3-Ketopimeloyl-[acp] methyl ester => 3-Hydroxypimeloyl-[acp] methyl ester. 3-Ketopimeloyl-[acp] methyl ester + NADPH + H+ <=> 3-Hydroxypimeloyl-[acp] methyl ester + NADP+ (R10120, EC 1.1.1.100). Catalysed by 3-oxoacyl-[acyl-carrier protein] reductase: NQ535_02720, NQ535_24285, fabG.
8) 3-Hydroxypimeloyl-[acp] methyl ester => Enoylpimeloyl-[acp] methyl ester. 3-Hydroxypimeloyl-[acp] methyl ester <=> Enoylpimeloyl-[acp] methyl ester + H2O (R10121, EC 4.2.1.59). Catalysed by 3-hydroxyacyl-[acyl-carrier-protein] dehydratase: fabZ.
9) Enoylpimeloyl-[acp] methyl ester => Pimeloyl-[acyl-carrier protein] methyl ester. Reaction R10122. No gene is listed for this step.
10) Pimeloyl-[acyl-carrier protein] methyl ester => Pimeloyl-[acyl-carrier protein]. Reaction R09725. No gene is listed for this step.

## Heme biosynthesis, plants and bacteria, glutamate => heme (module M00121, partly present)
1) L-Glutamate => L-Glutamyl-tRNA(Glu). tRNA(Glu) + L-Glutamate + ATP <=> L-Glutamyl-tRNA(Glu) + Diphosphate + AMP (R05578, EC 6.1.1.17). Catalysed by glutamyl-tRNA synthetase: gltX (NQ535_19215).
2) L-Glutamyl-tRNA(Glu) => (S)-4-Amino-5-oxopentanoate. Reaction R04109. No gene is listed for this step.
3) (S)-4-Amino-5-oxopentanoate => 5-Aminolevulinate. 5-Aminolevulinate <=> (S)-4-Amino-5-oxopentanoate (R02272, EC 5.4.3.8). Catalysed by glutamate-1-semialdehyde 2,1-aminomutase: hemL (NQ535_13300).
4) 5-Aminolevulinate => Porphobilinogen. 2 5-Aminolevulinate <=> Porphobilinogen + 2 H2O (R00036, EC 4.2.1.24). Catalysed by porphobilinogen synthase: hemB (NQ535_13305).
5) Porphobilinogen => Hydroxymethylbilane. 4 Porphobilinogen + H2O <=> Hydroxymethylbilane + 4 Ammonia (R00084, EC 2.5.1.61). Catalysed by hydroxymethylbilane synthase: hemC (NQ535_13290).
6) Hydroxymethylbilane => Uroporphyrinogen III. Hydroxymethylbilane <=> Uroporphyrinogen III + H2O (R03165, EC 4.2.1.75). Catalysed by uroporphyrinogen III methyltransferase / synthase: cobA (NQ535_13295).
7) Uroporphyrinogen III => Coproporphyrinogen III. Reaction R03197. No gene is listed for this step.
8) Coproporphyrinogen III => Protoporphyrinogen IX. Reaction R03220 or R06895. No gene is listed for this step.
9) Protoporphyrinogen IX => Protoporphyrin. Reaction R03222 or R09489 or R12605. No gene is listed for this step.
10) Protoporphyrin => Heme. Reaction R00310. No gene is listed for this step.

## Adenine ribonucleotide biosynthesis, IMP => ADP,ATP (module M00049, partly present)
1) IMP => N6-(1,2-Dicarboxyethyl)-AMP. GTP + IMP + L-Aspartate <=> GDP + Orthophosphate + N6-(1,2-Dicarboxyethyl)-AMP (R01135, EC 6.3.4.4). Catalysed by adenylosuccinate synthase: NQ535_14370.
2) N6-(1,2-Dicarboxyethyl)-AMP => AMP. N6-(1,2-Dicarboxyethyl)-AMP <=> Fumarate + AMP (R01083, EC 4.3.2.2). Catalysed by adenylosuccinate lyase: purB (NQ535_14355).
3) AMP => ADP. ATP + AMP <=> 2 ADP (R00127, EC 2.7.4.3). Catalysed by adenylate kinase: NQ535_24430.
4) ADP => ATP. Reaction R00331. No gene is listed for this step.

## Pyrimidine ribonucleotide biosynthesis, UMP => UDP/UTP,CDP/CTP (module M00052, partly present)
1) UMP <=> UDP. ATP + UMP <=> ADP + UDP (R00158, EC 2.7.4.22). Catalysed by uridylate kinase: pyrH (NQ535_15095).
2) UDP <=> UTP. Reaction R00156. No gene is listed for this step.
3) UTP => CTP. ATP + UTP + Ammonia <=> ADP + Orthophosphate + CTP (R00571, EC 6.3.4.2). Catalysed by CTP synthase: NQ535_22075. Alternatively: ATP + UTP + L-Glutamine + H2O <=> ADP + Orthophosphate + CTP + L-Glutamate (R00573, EC 6.3.4.2). Catalysed by CTP synthase: NQ535_22075.
4) CTP <=> CDP. Reaction R00570. No gene is listed for this step.

## Further reactions
  Uroporphyrinogen III => Precorrin 2. 2 S-Adenosyl-L-methionine + Uroporphyrinogen III <=> 2 S-Adenosyl-L-homocysteine + Precorrin 2 (R03194, EC 2.1.1.107). Catalysed by uroporphyrinogen III methyltransferase / synthase: cobA.
  Cobalt-factor III => Cobalt-precorrin 4. S-Adenosyl-L-methionine + Cobalt-factor III + Reduced acceptor <=> S-Adenosyl-L-homocysteine + Cobalt-precorrin 4 + Acceptor (R11580, EC 2.1.1.272). Catalysed by precorrin-3B C17-methyltransferase / cobalt-factor III methyltransferase: cobJ (NQ535_13980).
  Cobalt-precorrin 4 => Cobalt-precorrin 5A. Cobalt-precorrin 4 + S-Adenosyl-L-methionine <=> Cobalt-precorrin 5A + S-Adenosyl-L-homocysteine (R05810, EC 2.1.1.271). Catalysed by precorrin-4/cobalt-precorrin-4 C11-methyltransferase: cobM (NQ535_13975).
  Cobalt-precorrin 5B => Cobalt-precorrin 6. Cobalt-precorrin 5B + S-Adenosyl-L-methionine <=> Cobalt-precorrin 6 + S-Adenosyl-L-homocysteine (R07773, EC 2.1.1.195). Catalysed by cobalt-precorrin-5B (C1)-methyltransferase: cbiD (NQ535_13970).
  Cobalt-precorrin 8 <=> Cobyrinate (R05814, EC 5.4.99.60). Catalysed by precorrin-8X/cobalt-precorrin-8 methylmutase: NQ535_14035.
  Precorrin 3B => Precorrin 4. S-Adenosyl-L-methionine + Precorrin 3B <=> S-Adenosyl-L-homocysteine + Precorrin 4 (R05180, EC 2.1.1.131). Catalysed by precorrin-3B C17-methyltransferase / cobalt-factor III methyltransferase: cobJ.
  Precorrin 4 => Precorrin 5. S-Adenosyl-L-methionine + Precorrin 4 <=> S-Adenosyl-L-homocysteine + Precorrin 5 (R05181, EC 2.1.1.133). Catalysed by precorrin-4/cobalt-precorrin-4 C11-methyltransferase: cobM.
  Precorrin 8X <=> Hydrogenobyrinate (R05177, EC 5.4.99.61). Catalysed by precorrin-8X/cobalt-precorrin-8 methylmutase: NQ535_14035.
  Adenylyl-[sulfur-carrier protein] => Thiocarboxy-[sulfur-carrier protein]. [Enzyme]-S-sulfanylcysteine + Adenylyl-[sulfur-carrier protein] + Reduced acceptor <=> AMP + Thiocarboxy-[sulfur-carrier protein] + [Enzyme]-cysteine + Acceptor (R07461, EC 2.8.1.4). Catalysed by tRNA uracil 4-sulfurtransferase: thiI (NQ535_22520).
  L-Tyrosine => Iminoglycine. L-Tyrosine + S-Adenosyl-L-methionine + Reduced acceptor <=> Iminoglycine + 4-Cresol + 5'-Deoxyadenosine + L-Methionine + Acceptor (R10246, EC 4.1.99.19). Catalysed by 2-iminoacetate synthase: hydG (NQ535_10880).
  4-Amino-2-methyl-5-(phosphooxymethyl)pyrimidine => 4-Amino-5-hydroxymethyl-2-methylpyrimidine diphosphate. ATP + 4-Amino-2-methyl-5-(phosphooxymethyl)pyrimidine <=> ADP + 4-Amino-5-hydroxymethyl-2-methylpyrimidine diphosphate (R04509, EC 2.7.4.7). Catalysed by hydroxymethylpyrimidine/phosphomethylpyrimidine kinase: thiD (NQ535_22140).
  4-Amino-5-hydroxymethyl-2-methylpyrimidine diphosphate + 2-(2-Carboxy-4-methylthiazol-5-yl)ethyl phosphate => Thiamin monophosphate. 4-Amino-5-hydroxymethyl-2-methylpyrimidine diphosphate + 2-(2-Carboxy-4-methylthiazol-5-yl)ethyl phosphate <=> Thiamin monophosphate + Diphosphate + CO2 (R10712, EC 2.5.1.3). Catalysed by thiamine-phosphate pyrophosphorylase: thiE (NQ535_22150).
  4-Hydroxy-3-polyprenylbenzoate => 2-Polyprenylphenol. 2-Polyprenylphenol + CO2 <=> 4-Hydroxy-3-polyprenylbenzoate (R04985, EC 4.1.1.98). Catalysed by flavin prenyltransferase: NQ535_27890.
  Deamino-NAD+ => NAD+. ATP + Deamino-NAD+ + L-Glutamine + H2O <=> AMP + Diphosphate + NAD+ + L-Glutamate (R00257, EC 6.3.5.1). Catalysed by NAD+ synthase (glutamine-hydrolysing): NQ535_20105.
  D-Fructose 6-phosphate => D-Mannose 6-phosphate. D-Mannose 6-phosphate <=> D-Fructose 6-phosphate (R00772, EC 5.3.1.8). Catalysed by mannose-6-phosphate isomerase: NQ535_09580.
  Dihydrofolate <=> Tetrahydrofolate. Tetrahydrofolate + NAD+ <=> Dihydrofolate + NADH + H+ (R00936, EC 1.5.1.3). Catalysed by dihydrofolate reductase: NQ535_21515.
  Dihydrofolate <=> Tetrahydrofolate. Tetrahydrofolate + NADP+ <=> Dihydrofolate + NADPH + H+ (R00939, EC 1.5.1.3). Catalysed by dihydrofolate reductase: NQ535_21515.
  beta-D-Glucuronoside => D-Glucuronate. H2O + beta-D-Glucuronoside <=> D-Glucuronate + Alcohol (R01478, EC 3.2.1.31). Catalysed by beta-glucuronidase: NQ535_08520.
  2-Oxo-3-hydroxy-4-phosphobutanoate <=> O-Phospho-4-hydroxy-L-threonine. O-Phospho-4-hydroxy-L-threonine + 2-Oxoglutarate <=> 2-Oxo-3-hydroxy-4-phosphobutanoate + L-Glutamate (R05085, EC 2.6.1.52). Catalysed by phosphoserine aminotransferase: serC (NQ535_23425).
  D-4'-Phosphopantothenate => (R)-4'-Phosphopantothenoyl-L-cysteine. CTP + D-4'-Phosphopantothenate + L-Cysteine <=> CMP + Diphosphate + (R)-4'-Phosphopantothenoyl-L-cysteine (R04231, EC 6.3.2.5). Catalysed by phosphopantothenoylcysteine decarboxylase / phosphopantothenate---cysteine ligase: coaBC (NQ535_11790).
  (R)-4'-Phosphopantothenoyl-L-cysteine => Pantetheine 4'-phosphate. (R)-4'-Phosphopantothenoyl-L-cysteine <=> Pantetheine 4'-phosphate + CO2 (R03269, EC 4.1.1.36). Catalysed by phosphopantothenoylcysteine decarboxylase / phosphopantothenate---cysteine ligase: coaBC.
  Pantetheine 4'-phosphate => Dephospho-CoA. ATP + Pantetheine 4'-phosphate <=> Diphosphate + Dephospho-CoA (R03035, EC 2.7.7.3). Catalysed by pantetheine-phosphate adenylyltransferase: coaD (NQ535_14895).
  Thiamine => Thiamin diphosphate. ATP + Thiamine <=> AMP + Thiamin diphosphate (R00619, EC 2.7.6.2). Catalysed by thiamine pyrophosphokinase: NQ535_16600.
  Dethiobiotin => Biotin. Dethiobiotin + Sulfur donor + 2 S-Adenosyl-L-methionine + 2 e- + 2 H+ <=> Biotin + 2 L-Methionine + 2 5'-Deoxyadenosine (R01078, EC 2.8.1.6). Catalysed by biotin synthase: hydE (NQ535_10875).
  L-Valine <=> 3-Methyl-2-oxobutanoic acid. L-Valine + 2-Oxoglutarate <=> 3-Methyl-2-oxobutanoic acid + L-Glutamate (R01214, EC 2.6.1.42). Catalysed by branched-chain amino acid aminotransferase: NQ535_01790, NQ535_02790.
  Pantothenate => D-4'-Phosphopantothenate. ATP + Pantothenate <=> ADP + D-4'-Phosphopantothenate (R03018, EC 2.7.1.33). Catalysed by type III pantothenate kinase: NQ535_11785.
  GTP => (8S)-3',8-Cyclo-7,8-dihydroguanosine 5'-triphosphate. GTP + S-Adenosyl-L-methionine + Reduced acceptor <=> (8S)-3',8-Cyclo-7,8-dihydroguanosine 5'-triphosphate + 5'-Deoxyadenosine + L-Methionine + Acceptor (R09394, EC 4.1.99.22). Catalysed by GTP 3',8-cyclase: moaA (NQ535_18210).
  (8S)-3',8-Cyclo-7,8-dihydroguanosine 5'-triphosphate => Precursor Z. (8S)-3',8-Cyclo-7,8-dihydroguanosine 5'-triphosphate + H2O <=> Precursor Z + Diphosphate (R11372, EC 4.6.1.17). Catalysed by cyclic pyranopterin monophosphate synthase: moaC (NQ535_18215).
  4-Methyl-5-(2-phosphooxyethyl)thiazole + 4-Amino-5-hydroxymethyl-2-methylpyrimidine diphosphate => Thiamin monophosphate. 4-Amino-5-hydroxymethyl-2-methylpyrimidine diphosphate + 4-Methyl-5-(2-phosphooxyethyl)thiazole <=> Diphosphate + Thiamin monophosphate (R03223, EC 2.5.1.3). Catalysed by thiamine-phosphate pyrophosphorylase: thiE.
  6-Hydroxymethyl-7,8-dihydropterin diphosphate => N-[(7,8-Dihydropterin-6-yl)methyl]-4-(beta-D-ribofuranosyl)aniline 5'-phosphate. 6-Hydroxymethyl-7,8-dihydropterin diphosphate + 4-(beta-D-Ribofuranosyl)aniline 5'-phosphate <=> N-[(7,8-Dihydropterin-6-yl)methyl]-4-(beta-D-ribofuranosyl)aniline 5'-phosphate + Diphosphate (R10339, EC 2.5.1.105). Catalysed by 7,8-dihydropterin-6-yl-methyl-4-(beta-D-ribofuranosyl)aminobenzene 5'-phosphate synthase: NQ535_22860.
  Dihydrofolate <=> Folate. Dihydrofolate + NAD+ <=> Folate + NADH + H+ (R02235, EC 1.5.1.3). Catalysed by dihydrofolate reductase: NQ535_21515.
  Folate => Tetrahydrofolate. Tetrahydrofolate + 2 NAD+ <=> Folate + 2 NADH + 2 H+ (R00937, EC 1.5.1.3). Catalysed by dihydrofolate reductase: NQ535_21515.
  Folate => Tetrahydrofolate. Tetrahydrofolate + 2 NADP+ <=> Folate + 2 NADPH + 2 H+ (R00940, EC 1.5.1.3). Catalysed by dihydrofolate reductase: NQ535_21515.
  Dihydrofolate <=> Folate. Dihydrofolate + NADP+ <=> Folate + NADPH + H+ (R02236, EC 1.5.1.3). Catalysed by dihydrofolate reductase: NQ535_21515.
  4-Amino-5-hydroxymethyl-2-methylpyrimidine => 4-Amino-2-methyl-5-(phosphooxymethyl)pyrimidine. ATP + 4-Amino-5-hydroxymethyl-2-methylpyrimidine <=> ADP + 4-Amino-2-methyl-5-(phosphooxymethyl)pyrimidine (R03471, EC 2.7.1.49). Catalysed by hydroxymethylpyrimidine/phosphomethylpyrimidine kinase: thiD.
  5-(2-Hydroxyethyl)-4-methylthiazole => 4-Methyl-5-(2-phosphooxyethyl)thiazole. ATP + 5-(2-Hydroxyethyl)-4-methylthiazole <=> ADP + 4-Methyl-5-(2-phosphooxyethyl)thiazole (R04448, EC 2.7.1.50). Catalysed by hydroxyethylthiazole kinase: thiM (NQ535_22155).
  Enzyme N6-(dihydrolipoyl)lysine <=> Enzyme N6-(lipoyl)lysine. Enzyme N6-(dihydrolipoyl)lysine + NAD+ <=> Enzyme N6-(lipoyl)lysine + NADH + H+ (R07618, EC 1.8.1.4). Catalysed by dihydrolipoyl dehydrogenase: lpdA (NQ535_00290).
  Pyridoxal <=> Pyridoxal phosphate. ATP + Pyridoxal <=> ADP + Pyridoxal phosphate (R00174, EC 2.7.1.35). Catalysed by pyridoxine kinase: NQ535_16590.
  L-Methionine => S-Adenosyl-L-methionine. Orthophosphate + Diphosphate + S-Adenosyl-L-methionine <=> ATP + L-Methionine + H2O (R00177, EC 2.5.1.6). Catalysed by S-adenosylmethionine synthetase: metK (NQ535_00070).
  Nicotinate => Nicotinate D-ribonucleotide. Nicotinate D-ribonucleotide + Diphosphate + ADP + Orthophosphate <=> Nicotinate + 5-Phospho-alpha-D-ribose 1-diphosphate + ATP + H2O + H+ (R01724, EC 6.3.4.21). Catalysed by nicotinate phosphoribosyltransferase: NQ535_10970.
  Pyridoxine <=> Pyridoxine phosphate. ATP + Pyridoxine <=> ADP + Pyridoxine phosphate (R01909, EC 2.7.1.35). Catalysed by pyridoxine kinase: NQ535_16590.
  L-Cysteine => [Enzyme]-S-sulfanylcysteine. [Enzyme]-cysteine + L-Cysteine <=> [Enzyme]-S-sulfanylcysteine + L-Alanine (R07460, EC 2.8.1.7). Catalysed by cysteine desulfurase: nifS (NQ535_20660), NQ535_22525.
  7,8-Dihydrobiopterin => Tetrahydrobiopterin. Tetrahydrobiopterin + NADP+ <=> 7,8-Dihydrobiopterin + NADPH + H+ (R11765, EC 1.5.1.3). Catalysed by dihydrofolate reductase: NQ535_21515.

## Modules complete in this genome
  De novo pyrimidine biosynthesis, glutamine (+ PRPP) => UMP (M00051)
  C1-unit interconversion, prokaryotes (M00140)
